One subsystem of SRR9275485.asm1 (Gibbons-Lab/2021_microbiome_course_data), a genome-scale metabolic model of an organism or community that the file does not name: 8 reactions and 5 genes.
The model file names no subsystems; reactions are grouped by the subsystem or pathway that their identifiers have in BiGG, VMH, KEGG or MetaCyc, so a group may be only a fragment of its pathway.

1. 2 Methylprop 2 enoyl CoA  2 Methylbut 2 enoyl CoA, EC 4.2.1.17
   Trans-2-Methylbut-2-enoyl-CoA + H2O => (S)-3-Hydroxy-2-methylbutyryl-CoA  (cytosol)
   Genes: k141_89_159

2. 3 hydroxyacyl CoA dehydrogenase  2 Methylacetoacetyl CoA, EC 1.1.1.178, 1.1.1.35
   (S)-3-Hydroxy-2-methylbutyryl-CoA + NAD+ <=> 2-Methyl-3-acetoacetyl-CoA + H+ + NADH  (cytosol)
   Genes: k141_28_57

3. 2-Methylacetyl-CoA thiolase, EC 2.3.1.16, 2.3.1.9
   2-Methyl-3-acetoacetyl-CoA + CoA => Acetyl-CoA + Propanoyl-CoA  (cytosol)

4. Methylcrotonoyl-CoA carboxylase, EC 6.4.1.4
   3-Methylbut-2-enoyl-CoA + ATP + Bicarbonate => 3-Methylglutaconyl-CoA + ADP + H+ + Phosphate  (cytosol)
   Genes: k141_128_41

5. Methylglutaconyl-CoA hydratase, EC 4.2.1.18
   3-Methylglutaconyl-CoA + H2O <=> Hydroxymethylglutaryl CoA  (cytosol)

6. 2-oxoisovalerate dehydrogenase (acylating; 4-methyl-2-oxopentaoate), EC 1.2.1.25
   4-Methyl-2-oxopentanoate + CoA + NAD+ <=> CO2 + Isovaleryl-CoA + NADH  (cytosol)
   Genes: k141_135_294 or (k141_135_294 and k141_28_75)

7. 2-oxoisovalerate dehydrogenase (acylating; 3-methyl-2-oxobutanoate), EC 1.2.1.25
   3-Methyl-2-oxobutanoate + CoA + NAD+ => CO2 + Isobutyryl-CoA + NADH  (cytosol)
   Genes: k141_135_294 or (k141_135_294 and k141_28_75)

8. 2-oxoisovalerate dehydrogenase (acylating; 3-methyl-2-oxopentanoate), EC 1.2.1.25
   (S)-3-Methyl-2-oxopentanoate + CoA + NAD+ => 2-Methylbutanoyl-CoA + CO2 + NADH  (cytosol)
   Genes: k141_135_294 or (k141_135_294 and k141_28_75)

Genes: k141_89_159, k141_28_57, k141_128_41, k141_135_294, k141_28_75

Subsystem: Valine, leucine and isoleucine degradation